AGORA 1.03 Parasutterella excrementihominis YIT 11859: genome-scale metabolic model of Parasutterella excrementihominis YIT 11859
AGORA reconstructs the metabolism of human gut microbes semi-automatically (Magnusdottir et al. 2017, PMID 27893703).

The model has 1080 reactions, 1019 metabolites and 650 genes. Metabolites by compartment: cytosol 901, extracellular space 118.

Subsystems (reactions, genes):
- Glycerophospholipid metabolism: 157, 14
- Transport, extracellular: 122, 54
- Fatty acid synthesis: 120, 11
- Exchange/demand reaction: 120, 98
- Nucleotide interconversion: 57, 28
- Lipopolysaccharide biosynthesis: 30, 15
- Folate metabolism: 26, 18
- Valine, leucine, and isoleucine metabolism: 22, 17
- Cell wall biosynthesis: 21, 18
- Arginine and proline metabolism: 20, 17
- Peptide metabolism: 18, 5
- Ubiquinone and other terpenoid-quinone biosynthesis: 18, 6
- Citric acid cycle: 17, 62
- Glycolysis/gluconeogenesis: 17, 15
- Pyrimidine catabolism: 16, 9
- Vitamin B2 metabolism: 14, 11
- Glycine, serine, alanine, and threonine metabolism: 14, 17
- Terpenoid backbone biosynthesis: 14, 10
- Reactions with no subsystem: 13, 24
- Methionine and cysteine metabolism: 12, 9
- CoA synthesis: 11, 10
- Purine synthesis: 11, 11
- Histidine metabolism: 11, 13
- Phenylalanine metabolism: 11, 12
- Vitamin B12 metabolism: 10, 2
- Pyrimidine synthesis: 10, 14
- Nitrogen metabolism: 10, 12
- NAD metabolism: 10, 8
- Pentose phosphate pathway: 9, 9
- Pyruvate metabolism: 8, 11
- Lysine metabolism: 8, 7
- Alanine and aspartate metabolism: 8, 17
- Vitamin B6 metabolism: 7, 8
- Heme synthesis: 7, 6
- Thiamine metabolism: 7, 5
- Urea cycle: 6, 8
- Glyoxylate and dicarboxylate metabolism: 6, 13
- Aminosugar metabolism: 6, 7
- Purine catabolism: 5, 5
- Glutathione metabolism: 5, 7
- Sulfur metabolism: 5, 23
- Glutamate metabolism: 5, 9
- Tyrosine metabolism: 4, 4
- Pentose and glucuronate interconversions: 4, 4
- Nucleotide salvage pathway: 4, 3
- Biotin metabolism: 4, 4
- Cholesterol metabolism: 4, 3
- Propanoate metabolism: 3, 7
- Galactose metabolism: 3, 4
- Inositol phosphate metabolism: 3, 1
- Tryptophan metabolism: 3, 1
- Aminobenzoate degradation: 2, 2
- beta-Alanine metabolism: 2, 2
- Fatty acid oxidation: 2, 3
- Benzoate degradation: 2, 2
- Fructose and mannose metabolism: 2, 2
- Nucleotide sugar metabolism: 2, 2
- tRNA Charging: 2, 2
- ROS detoxification: 2, 3
- Ascorbate and aldarate metabolism: 1, 1
- Tetrahydrobiopterin metabolism: 1, 1
- Miscellaneous: 1, 1
- Oxidative phosphorylation: 1, 1
- Others: 1, 1
- Vitamin A metabolism: 1, 1
- Unassigned: 1, 2
- Bile acid synthesis: 1, 1

Biomass reaction biomass330: 0.0030965 10-Formyltetrahydrofolate + 0.0030965 2-Demethylmenaquinone 8 + 0.0030965 5-Methyltetrahydrofolate + 0.0030965 acyl carrier protein + 0.025011 Peptidoglycan polymer (n subunits) + 0.0030965 Adenosylcobalamin + 0.42793 L-alanine + 0.0030965 S-Adenosyl-L-methionine + 0.2467 L-argininium(1+) + 0.20083 L-asparagine + 0.20083 L-aspartate(1-) + 40.1102 ATP + 0.0030965 calcium(2+) + 0.0030965 Chloride + 0.010648 cardiolipin (tetraoctadecanoyl, n-C18:0) + 0.010648 cardiolipin (14-methyl-hexadecanoyl, anteiso-C17) + 0.010648 cardiolipin (15-methyl-hexadecanoyl, iso-C17) + 0.0030965 Coenzyme A + 0.0030965 Co2+ + 0.025011 core oligosaccharide lipid A + 0.084104 CTP + 0.0030965 Cu2+ + 0.076146 L-cysteine + 0.016616 dATP + 0.015426 dCTP + 0.015426 dGTP + DNA replication + 0.016616 dTTP + 0.0030965 Flavin adenine dinucleotide oxidized + 0.0030965 Fe2+ + 0.0030965 Fe3+ + 0.21909 L-glutamine + 0.21909 L-glutamate(1-) + 0.50987 Glycine + 0.0030965 Reduced glutathione + 0.13541 GTP + 35.5403 Water + 0.079264 L-histidine + 0.2418 L-isoleucine + 0.0030965 potassium + 0.37539 L-leucine + 0.28544 L-lysinium(1+) + 0.1278 L-methionine + 0.0030965 magnesium + 0.0030965 Mn2+ + 0.0030965 Menaquinone 8 + 0.0030965 Nicotinamide adenine dinucleotide + 0.0030965 Nicotinamide adenine dinucleotide phosphate + 0.010648 phosphatidylethanolamine (dioctadecanoyl, n-C18:0) + 0.010648 Phosphatidylethanolamine (14-methyl-hexadecanoyl, anteiso-C17) + 0.010648 Phosphatidylethanolamine (15-methyl-hexadecanoyl, iso-C17) + 0.010648 Phosphatidylglycerol (dioctadecanoyl, n-C18:0) + 0.010648 Phosphatidylglycerol (14-methyl-hexadecanoyl, anteiso-C17) + 0.010648 Phosphatidylglycerol (15-methyl-hexadecanoyl, iso-C17) + 0.15452 L-phenylalanine + 0.0030965 Protoheme + 0.18435 L-proline + Protein biosynthesis + 0.0030965 Putrescine + 0.0030965 Pyridoxal 5-phosphate + 0.0030965 Ubiquinone-8 + 0.0030965 Riboflavin + RNA transcription + 0.17946 L-serine + 0.0030965 Siroheme + 0.0030965 sulfate + 0.0030965 Spermidine + 0.0030965 5,6,7,8-Tetrahydrofolate + 0.0030965 Thiamine diphosphate + 0.21107 L-threonine + 0.047202 L-tryptophan + 0.12068 L-tyrosine + 0.025011 Undecaprenyl diphosphate + 0.090832 UTP + 0.35223 L-valine + 0.0030965 Zinc => 0.025011 Peptidoglycan polymer (n-1 subunits) + 40 ADP + 0.0030965 apoprotein + Produced biomass + 0.0030965 Cobinamide + 0.0030965 5,6-Dimethylbenzimidazole + 40 proton + 39.9969 hydrogenphosphate + 0.4846 Diphosphate